AGORA2 Enterococcus faecalis OG1RF ATCC 47077: Valine, leucine, and isoleucine metabolism
Organism: Enterococcus faecalis OG1RF ATCC 47077
16 reactions and 8 genes.

1. (S)-2-methylbutanoyl-CoA:enzyme N6-(dihydrolipoyl)lysine S-(2-methylbutanoyl)transferase, EC 2.3.1.168
   2-methylbutanoyl-CoA(4-) + dihydrolipoamide <-> S-(2-Methylbutanoyl)-dihydrolipoamide + CoA  (cytosol)
   Genes: 474186.10.peg.1346
   MetaNetX MNXR80058

2. 3-methylbutanoyl-CoA:enzyme N6-(dihydrolipoyl)lysine, EC 2.3.1.168
   dihydrolipoamide + Isovaleryl-CoA <-> S-(2-Methylbutanoyl)-dihydrolipoamide + CoA  (cytosol)
   Genes: 474186.10.peg.1346
   MetaNetX MNXR80105

3. LPAMMBT2, EC 1.2.4.4
   2-Methyl-1-hydroxybutyl-TPP + lipoamide <-> S-(2-Methylbutanoyl)-dihydrolipoamide + Thiamine diphosphate  (cytosol)
   Genes: 474186.10.peg.1348 and 474186.10.peg.1347
   MetaNetX MNXR80309

4. Branched-chain alpha-keto acid dehydrogenase, E1 component, beta subunit (EC 1.2.4.4)
   3-methyl-2-oxobutanoate + H+ + Thiamine diphosphate -> 2-Methyl-1-hydroxypropyl-TPP + CO2  (cytosol)
   Genes: 474186.10.peg.1348 and 474186.10.peg.1347
   MetaNetX MNXR75110

5. LPAMMPT, EC 1.2.4.4
   2-Methyl-1-hydroxypropyl-TPP + lipoamide <-> S-(2-Methylpropanoyl)-dihydrolipoamide + Thiamine diphosphate  (cytosol)
   Genes: 474186.10.peg.1348 and 474186.10.peg.1347
   MetaNetX MNXR80306

6. 2-methylpropanoyl-coa[c]:enzyme N6-(dihydrolipoyl)lysine, EC 2.3.1.168
   dihydrolipoamide + isobutyryl-CoA(4-) <-> S-(2-Methylpropanoyl)-dihydrolipoamide + CoA  (cytosol)
   Genes: 474186.10.peg.1346
   MetaNetX MNXR79575

7. 3 methyl 2 oxopentanoate decarboxylase, EC 1.2.4.4
   3-methyl-2-oxopentanoate + H+ + Thiamine diphosphate -> 2-Methyl-1-hydroxybutyl-TPP + CO2  (cytosol)
   Genes: 474186.10.peg.1348 and 474186.10.peg.1347
   MetaNetX MNXR80308

8. 4-methyl-2-oxopentanoate decarboxylase, EC 1.2.4.4
   4-methyl-2-oxopentanoate + H+ + Thiamine diphosphate -> 3-Methyl-1-hydroxybutyl-TPP + CO2  (cytosol)
   Genes: 474186.10.peg.1348 and 474186.10.peg.1347
   MetaNetX MNXR75112

9. LPAMMBT, EC 1.2.4.4
   3-Methyl-1-hydroxybutyl-TPP + lipoamide <-> S-(3-Methylbutanoyl)-dihydrolipoamide + Thiamine diphosphate  (cytosol)
   Genes: 474186.10.peg.1348 and 474186.10.peg.1347
   MetaNetX MNXR80307

10. pyruvatethiamin diphosphate acetaldehydetransferase, EC 2.2.1.6
   H+ + Pyruvate + Thiamine diphosphate -> CO2 + Hydroxy ethyl Thiamin diphosphate  (cytosol)
   Genes: 474186.10.peg.967 or (474186.10.peg.1120 and 474186.10.peg.1119)
   MetaNetX MNXR73600

11. Lipoamide synthase, EC 1.2.4.1
   S-Acetyldihydrolipoamide + Thiamine diphosphate -> Hydroxy ethyl Thiamin diphosphate + lipoamide  (cytosol)
   Genes: 474186.10.peg.1120 and 474186.10.peg.1119
   MetaNetX MNXR79609

12. Isoleucine Transaminase, EC 2.6.1.42
   2-Oxoglutarate + L-isoleucine <-> 3-methyl-2-oxopentanoate + L-glutamate  (cytosol)
   Genes: 474186.5.1460_18.peg
   Rhea 24804; KEGG R02199; MetaNetX MNXR96228

13. Leucine Transaminase, EC 2.6.1.42, 2.6.1.6, 2.6.1.67
   2-Oxoglutarate + L-leucine <-> 4-methyl-2-oxopentanoate + L-glutamate  (cytosol)
   Genes: 474186.5.1460_18.peg
   Rhea 18324; KEGG R01090; MetaNetX MNXR96229

14. Valine Transaminase, EC 2.6.1.42, 2.6.1.6
   2-Oxoglutarate + L-valine <-> 3-methyl-2-oxobutanoate + L-glutamate  (cytosol)
   Genes: 474186.5.1460_18.peg
   KEGG R01214; MetaNetX MNXR96230

15. methylmalonate-semialdehyde dehydrogenase, EC 1.2.1.27
   2-methyl-3-oxopropanoate + CoA + NAD+ -> CO2 + NADH + Propanoyl-CoA  (cytosol)
   Genes: 474186.10.peg.1755
   MetaNetX MNXR3609

16. methylmalonate-semialdehyde dehydrogenase (malonic semialdehyde), EC 1.2.1.27
   CoA + 3-oxopropanoate + NAD+ -> Acetyl-CoA + CO2 + NADH  (cytosol)
   Genes: 474186.10.peg.1755
   MetaNetX MNXR3607